682147.3 (emmamglass/Gardnerella_Pangenome): Streptomycin biosynthesis
Organism: Gardnerella vaginalis AMD
3 reactions and 3 genes.
The model file names no subsystems; reactions are grouped by the subsystem or pathway that their identifiers have in BiGG, VMH, KEGG or MetaCyc, so a group may be only a fragment of its pathway.
Identifiers like gva:HMPREF0424_1177 are KEGG genes, often of other species, which seem to stand in for this genome's matching genes.

- dTDPglucose => dTDP-4-oxo-6-deoxy-D-glucose + H2O in the cytosol. Dtdp-Glucose 4,6-Dehydratase (EC 4.2.1.46), encoded by gva:HMPREF0424_1177.
- 6-O-phosphonato-alpha-D-glucopyranose => Inositol 3-phosphate in the cytosol. 1D-myo-inositol-3-phosphate lyase (isomerizing) (EC 5.5.1.4), encoded by gva:HMPREF0424_1276.
- Inositol 3-phosphate + H2O => Phosphate + L-Inositol in the cytosol. Myo-Inositol-1(Or 4)-Monophosphatase (EC 3.1.3.25), encoded by gva:HMPREF0424_0896.